# Metabolic pathways - Hydrogenovibrio crunogenus (part 5 of 5)
KEGG pathway tcx01100
Organism: Hydrogenovibrio crunogenus (Prokaryotes > Bacteria > other Gammaproteobacteria > Hydrogenovibrio)
Genes are placed on KEGG's reference pathway by orthology. The organism may not use every step.
Only part of this genome's gene assignments is listed here.

Further reactions
* D-Lysine <=> 6-Amino-2-oxohexanoate. D-Lysine + 2-Oxo acid <=> 6-Amino-2-oxohexanoate + D-Amino acid (R02851, EC 2.6.1.21). Catalysed by D-alanine transaminase: Tcr_1636.
* L-Serine <=> 5,10-Methylenetetrahydromethanopterin. L-Serine + 5,6,7,8-Tetrahydromethanopterin <=> 5,10-Methylenetetrahydromethanopterin + Glycine + H2O (R09099, EC 2.1.2.1). Catalysed by glycine hydroxymethyltransferase: Tcr_1402.
* N-Acetyl-D-glucosamine <=> N-Acetyl-alpha-D-glucosamine 1-phosphate. N-Acetyl-D-glucosamine + ATP <=> N-Acetyl-alpha-D-glucosamine 1-phosphate + ADP (R08968, EC 2.7.1.162, 2.7.1.-). Catalysed by N-acetylmuramate 1-kinase: Tcr_1653.
* Chitobiose <=> N-Acetyl-D-glucosamine. Chitobiose + H2O <=> 2 N-Acetyl-D-glucosamine (R00022, EC 3.2.1.52). Catalysed by beta-N-acetylhexosaminidase: Tcr_1296.
* Uroporphyrinogen I <=> Coproporphyrinogen I. Uroporphyrinogen I <=> Coproporphyrinogen I + 4 CO2 (R04972, EC 4.1.1.37). Catalysed by uroporphyrinogen decarboxylase: Tcr_0123.
* Hydroxyproline <=> L-1-Pyrroline-3-hydroxy-5-carboxylate. Hydroxyproline + NAD+ <=> L-1-Pyrroline-3-hydroxy-5-carboxylate + NADH + H+ (R03291, EC 1.5.1.2). Catalysed by pyrroline-5-carboxylate reductase: Tcr_1837.
* Hydroxyproline <=> L-1-Pyrroline-3-hydroxy-5-carboxylate. Hydroxyproline + NADP+ <=> L-1-Pyrroline-3-hydroxy-5-carboxylate + NADPH + H+ (R03293, EC 1.5.1.2). Catalysed by pyrroline-5-carboxylate reductase: Tcr_1837.
* alpha-D-Ribose 1-phosphate <=> D-Ribose 5-phosphate (R01057, EC 5.4.2.2). Catalysed by phosphoglucomutase: Tcr_2017; phosphomannomutase / phosphoglucomutase: Tcr_1677, Tcr_1905.
* UMP <=> UTP. UTP + H2O <=> UMP + Diphosphate (R00662, EC 3.6.1.-). Catalysed by nucleoside triphosphate pyrophosphatase: Tcr_1507.
* UMP <=> Uridine. UMP + H2O <=> Uridine + Orthophosphate (R00963, EC 3.1.3.5). Catalysed by 5'/3'-nucleotidase: Tcr_1257.
* UMP <=> Uracil. UMP + H2O <=> Uracil + D-Ribose 5-phosphate (R12955, EC 3.2.2.10). Catalysed by pyrimidine/purine-5'-nucleotide nucleosidase: Tcr_1882.
* Thiamin diphosphate <=> Thiamin monophosphate. Thiamin diphosphate + H2O <=> Thiamin monophosphate + Orthophosphate (R00615, EC 3.6.1.-). Catalysed by ribosome biogenesis GTPase / thiamine phosphate phosphatase: Tcr_0036, Tcr_0630.
* Thiamin diphosphate <=> Thiamin triphosphate. Thiamin diphosphate + ADP <=> Thiamin triphosphate + AMP (R11319, EC 2.7.4.3). Catalysed by adenylate kinase: Tcr_2058.
* Inositol 1-phosphate <=> myo-Inositol. Inositol 1-phosphate + H2O <=> myo-Inositol + Orthophosphate (R01185, EC 3.1.3.25). Catalysed by myo-inositol-1(or 4)-monophosphatase: Tcr_0614, Tcr_0995.
* Menaquinone <=> Menaquinol. Menaquinone + H+ + NADH <=> Menaquinol + NAD+ (R02964, EC 1.6.5.2). Catalysed by NAD(P)H dehydrogenase (quinone): Tcr_1013; NAD(P)H dehydrogenase (quinone): Tcr_1010.
* 2-Polyprenyl-6-methoxyphenol <=> 2-Polyprenyl-6-methoxy-1,4-benzoquinone. 2-Polyprenyl-6-methoxyphenol + Oxygen <=> 2-Polyprenyl-6-methoxy-1,4-benzoquinone + H2O (R08773, EC 1.14.13.-). Catalysed by 2-octaprenyl-6-methoxyphenol hydroxylase: Tcr_1558.
* 2-Polyprenyl-6-methoxy-1,4-benzoquinone <=> 2-Polyprenyl-3-methyl-6-methoxy-1,4-benzoquinone. 2-Polyprenyl-6-methoxy-1,4-benzoquinone + S-Adenosyl-L-methionine <=> 2-Polyprenyl-3-methyl-6-methoxy-1,4-benzoquinone + S-Adenosyl-L-homocysteine (R08774). Catalysed by demethylmenaquinone methyltransferase / 2-methoxy-6-polyprenyl-1,4-benzoquinol methylase: Tcr_0402.
* meso-2,6-Diaminoheptanedioate <=> UDP-N-acetylmuramoyl-L-alanyl-gamma-D-glutamyl-meso-2,6-diaminopimelate. ATP + UDP-N-acetylmuramoyl-L-alanyl-D-glutamate + meso-2,6-Diaminoheptanedioate <=> ADP + Orthophosphate + UDP-N-acetylmuramoyl-L-alanyl-gamma-D-glutamyl-meso-2,6-diaminopimelate (R02788, EC 6.3.2.13). Catalysed by UDP-N-acetylmuramoyl-L-alanyl-D-glutamate--2,6-diaminopimelate ligase: Tcr_0563.
* UDP-N-acetylmuramoyl-L-alanyl-gamma-D-glutamyl-meso-2,6-diaminopimelate <=> UDP-N-acetylmuramoyl-L-alanyl-D-glutamyl-6-carboxy-L-lysyl-D-alanyl-D-alanine. ATP + UDP-N-acetylmuramoyl-L-alanyl-gamma-D-glutamyl-meso-2,6-diaminopimelate + D-Alanyl-D-alanine <=> ADP + Orthophosphate + UDP-N-acetylmuramoyl-L-alanyl-D-glutamyl-6-carboxy-L-lysyl-D-alanyl-D-alanine (R04617, EC 6.3.2.10). Catalysed by UDP-N-acetylmuramoyl-tripeptide--D-alanyl-D-alanine ligase: Tcr_0564.
* UDP-N-acetylmuramoyl-L-alanyl-D-glutamyl-6-carboxy-L-lysyl-D-alanyl-D-alanine <=> Undecaprenyl-diphospho-N-acetylmuramoyl-L-alanyl-D-glutamyl-meso-2,6-diaminopimeloyl-D-alanyl-D-alanine. UDP-N-acetylmuramoyl-L-alanyl-D-glutamyl-6-carboxy-L-lysyl-D-alanyl-D-alanine + di-trans,poly-cis-Undecaprenyl phosphate <=> UMP + Undecaprenyl-diphospho-N-acetylmuramoyl-L-alanyl-D-glutamyl-meso-2,6-diaminopimeloyl-D-alanyl-D-alanine (R05630, EC 2.7.8.13). Catalysed by phospho-N-acetylmuramoyl-pentapeptide-transferase: Tcr_0565.
* Undecaprenyl-diphospho-N-acetylmuramoyl-L-alanyl-D-glutamyl-meso-2,6-diaminopimeloyl-D-alanyl-D-alanine <=> Undecaprenyl-diphospho-N-acetylmuramoyl-(N-acetylglucosamine)-L-alanyl-D-glutamyl-meso-2,6-diaminopimeloyl-D-alanyl-D-alanine. Undecaprenyl-diphospho-N-acetylmuramoyl-L-alanyl-D-glutamyl-meso-2,6-diaminopimeloyl-D-alanyl-D-alanine + UDP-N-acetyl-alpha-D-glucosamine <=> Undecaprenyl-diphospho-N-acetylmuramoyl-(N-acetylglucosamine)-L-alanyl-D-glutamyl-meso-2,6-diaminopimeloyl-D-alanyl-D-alanine + UDP (R05032, EC 2.4.1.227). Catalysed by UDP-N-acetylglucosamine--N-acetylmuramyl-(pentapeptide) pyrophosphoryl-undecaprenol N-acetylglucosamine transferase: Tcr_0568.
* Sucrose <=> D-Fructose. Sucrose + Amylose <=> D-Fructose + Amylose (R01823, EC 2.4.1.4). Catalysed by amylosucrase: Tcr_1797.
* O-Succinyl-L-homoserine <=> L-Homocysteine. O-Succinyl-L-homoserine + Hydrogen sulfide <=> L-Homocysteine + Succinate (R01288, EC 2.5.1.-). Catalysed by O-succinylhomoserine sulfhydrylase: Tcr_0809.
* Nicotinate D-ribonucleotide <=> Nicotinate D-ribonucleoside. Nicotinate D-ribonucleotide + H2O <=> Nicotinate D-ribonucleoside + Orthophosphate (R03346, EC 3.1.3.5). Catalysed by 5'/3'-nucleotidase: Tcr_1257.
* NAD+ <=> NADP+. ATP + NAD+ <=> ADP + NADP+ (R00104, EC 2.7.1.23). Catalysed by NAD+ kinase: Tcr_0867.
* dGDP <=> dGTP. dGTP + Pyruvate <=> dGDP + Phosphoenolpyruvate (R01858, EC 2.7.1.40). Catalysed by pyruvate kinase: Tcr_0247.
* dGDP <=> dGMP. ATP + dGMP <=> ADP + dGDP (R02090, EC 2.7.4.8). Catalysed by guanylate kinase: Tcr_2138.
* dCDP <=> dCMP. ATP + dCMP <=> ADP + dCDP (R01665, EC 2.7.4.25). Catalysed by CMP/dCMP kinase: Tcr_1197.
* 2-(alpha-D-Mannosyl)-3-phosphoglycerate <=> 2-O-(alpha-D-Mannosyl)-D-glycerate. 2-(alpha-D-Mannosyl)-3-phosphoglycerate + H2O <=> 2-O-(alpha-D-Mannosyl)-D-glycerate + Orthophosphate (R05790, EC 3.1.3.70). Catalysed by mannosyl-3-phosphoglycerate phosphatase: Tcr_0772.
* L-Alanine <=> D-Alanine (R00401, EC 5.1.1.1). Catalysed by alanine racemase: Tcr_1359.
* D-Arginine <=> 5-Guanidino-2-oxopentanoate. D-Arginine + 2-Oxo acid <=> 5-Guanidino-2-oxopentanoate + D-Amino acid (R02924, EC 2.6.1.21). Catalysed by D-alanine transaminase: Tcr_1636.
* Indole <=> L-Tryptophan. L-Serine + Indole <=> L-Tryptophan + H2O (R00674, EC 4.2.1.20). Catalysed by tryptophan synthase alpha chain: Tcr_0804; tryptophan synthase beta chain: Tcr_0803, Tcr_1989.
* Pyridoxal phosphate <=> Pyridoxamine phosphate. Pyridoxamine phosphate + H2O + Oxygen <=> Pyridoxal phosphate + Ammonia + Hydrogen peroxide (R00277, EC 1.4.3.5). Catalysed by pyridoxamine 5'-phosphate oxidase: Tcr_0363, Tcr_1992.
* D-Glucono-1,5-lactone <=> beta-D-Glucose. beta-D-Glucose + NAD+ <=> D-Glucono-1,5-lactone + NADH + H+ (R01520, EC 1.1.1.47). Catalysed by glucose 1-dehydrogenase: Tcr_0569.
* D-Glucono-1,5-lactone <=> beta-D-Glucose. beta-D-Glucose + NADP+ <=> D-Glucono-1,5-lactone + NADPH + H+ (R01521, EC 1.1.1.47). Catalysed by glucose 1-dehydrogenase: Tcr_0569.
* Thymine <=> Thymidine. Thymidine + Orthophosphate <=> Thymine + 2-Deoxy-D-ribose 1-phosphate (R01570, EC 2.4.2.2). Catalysed by purine/pyrimidine-nucleoside phosphorylase: Tcr_1534.
* dTTP <=> dTMP. dTTP + H2O <=> dTMP + Diphosphate (R11323, EC 3.6.1.-). Catalysed by nucleoside triphosphate pyrophosphatase: Tcr_1507.
* dTMP <=> Thymine. dTMP + H2O <=> Thymine + 2-Deoxy-D-ribose 1-phosphate (R12956, EC 3.2.2.10). Catalysed by pyrimidine/purine-5'-nucleotide nucleosidase: Tcr_1882.
* Thymidine <=> dTMP. dTMP + H2O <=> Thymidine + Orthophosphate (R01569, EC 3.1.3.5). Catalysed by 5'/3'-nucleotidase: Tcr_1257.
* 7,8-Diaminononanoate <=> 8-Amino-7-(carboxyamino)nonanoate. 7,8-Diaminononanoate + CO2 <=> 8-Amino-7-(carboxyamino)nonanoate (R12933, EC 6.3.3.3). Catalysed by dethiobiotin synthetase: Tcr_0261.
* Biotin <=> Biotinyl-5'-AMP. ATP + Biotin <=> Diphosphate + Biotinyl-5'-AMP (R01074, EC 6.3.4.15). Catalysed by BirA family transcriptional regulator, biotin operon repressor / biotin---[acetyl-CoA-carboxylase] ligase: Tcr_1948.
* Biotinyl-5'-AMP <=> Holo-[carboxylase]. Biotinyl-5'-AMP + Apo-[carboxylase] <=> AMP + Holo-[carboxylase] (R05145, EC 6.3.4.15). Catalysed by BirA family transcriptional regulator, biotin operon repressor / biotin---[acetyl-CoA-carboxylase] ligase: Tcr_1948.
* Urea <=> Urea-1-carboxylate. ATP + Urea + HCO3- <=> ADP + Orthophosphate + Urea-1-carboxylate (R00774, EC 6.3.4.6). Catalysed by urea/guanidine carboxylase: Tcr_1792.
* Urea-1-carboxylate <=> CO2. Urea-1-carboxylate + H2O <=> 2 CO2 + 2 Ammonia (R00005, EC 3.5.1.54). Catalysed by allophanate hydrolase: Tcr_1793.
* HCO3- <=> CO2. HCO3- + H+ <=> CO2 + H2O (R10092, EC 4.2.1.1). Catalysed by carbonic anhydrase: Tcr_0421; carbonic anhydrase: Tcr_1545; carbonic anhydrase: Tcr_0841.
* Maltose <=> D-Glucose. Amylose + n D-Glucose <=> n Maltose (R05196, EC 2.4.1.25). Catalysed by 4-alpha-glucanotransferase: Tcr_0510.
* 4a-Hydroxytetrahydrobiopterin <=> Dihydrobiopterin. 4a-Hydroxytetrahydrobiopterin <=> Dihydrobiopterin + H2O (R04734, EC 4.2.1.96). Catalysed by 4a-hydroxytetrahydrobiopterin dehydratase: Tcr_0631, Tcr_0848.
* Tetrahydrobiopterin <=> 7,8-Dihydrobiopterin. Tetrahydrobiopterin + NADP+ <=> 7,8-Dihydrobiopterin + NADPH + H+ (R11765, EC 1.5.1.3). Catalysed by dihydrofolate reductase: Tcr_0573.
* O-Acetyl-L-serine <=> S-Sulfo-L-cysteine. O-Acetyl-L-serine + Thiosulfate <=> S-Sulfo-L-cysteine + Acetate (R03132, EC 2.5.1.144). Catalysed by S-sulfo-L-cysteine synthase (O-acetyl-L-serine-dependent): Tcr_1306.
* Galactosylceramide <=> GM4. Galactosylceramide + N-Acetylneuraminate <=> GM4 + H2O (R04018, EC 3.2.1.18). Catalysed by sialidase-1: Tcr_1324.
* Methylamine <=> N-Methyl-L-glutamate. Methylamine + L-Glutamate <=> Ammonia + N-Methyl-L-glutamate (R01586, EC 2.1.1.21). Catalysed by methylamine---glutamate N-methyltransferase subunit A: Tcr_1346; methylamine---glutamate N-methyltransferase subunit B: Tcr_1345; methylamine---glutamate N-methyltransferase subunit C: Tcr_1344.
* Molybdoenzyme molybdenum cofactor <=> Guanylyl molybdenum cofactor. Molybdoenzyme molybdenum cofactor + GTP <=> Guanylyl molybdenum cofactor + Diphosphate (R11581, EC 2.7.7.77). Catalysed by molybdenum cofactor guanylyltransferase: Tcr_1163.
* Propanoate <=> Propanoyl-CoA. ATP + Propanoate + CoA <=> AMP + Diphosphate + Propanoyl-CoA (R00925, EC 6.2.1.1). Catalysed by acetyl-CoA synthetase: Tcr_1116.
* D-Tagatose 6-phosphate <=> D-Tagatose 1,6-bisphosphate. D-Tagatose 6-phosphate + ATP <=> D-Tagatose 1,6-bisphosphate + ADP (R03236, EC 2.7.1.11). Catalysed by ATP-dependent phosphofructokinase / diphosphate-dependent phosphofructokinase: Tcr_1583.
* myo-Inositol 4-phosphate <=> myo-Inositol. myo-Inositol 4-phosphate + H2O <=> myo-Inositol + Orthophosphate (R01186, EC 3.1.3.25). Catalysed by myo-inositol-1(or 4)-monophosphatase: Tcr_0614, Tcr_0995.
* Creatinine <=> Creatine. Creatinine + H2O <=> Creatine (R01884, EC 3.5.2.10). Catalysed by creatinine amidohydrolase: Tcr_1799.
* sn-Glycerol 3-phosphate <=> Glycerone phosphate. sn-Glycerol 3-phosphate + NAD+ <=> Glycerone phosphate + NADH + H+ (R00842, EC 1.1.1.94). Catalysed by glycerol-3-phosphate dehydrogenase (NAD(P)+): Tcr_1952.
* sn-Glycerol 3-phosphate <=> Glycerone phosphate. sn-Glycerol 3-phosphate + NADP+ <=> Glycerone phosphate + NADPH + H+ (R00844, EC 1.1.1.94). Catalysed by glycerol-3-phosphate dehydrogenase (NAD(P)+): Tcr_1952.
* sn-Glycerol 3-phosphate <=> 1-Acyl-sn-glycerol 3-phosphate. Acyl phosphate + sn-Glycerol 3-phosphate <=> 1-Acyl-sn-glycerol 3-phosphate + Orthophosphate (R12241, EC 2.3.1.275). Catalysed by acyl phosphate:glycerol-3-phosphate acyltransferase: Tcr_1811.
* 1-Organyl-2-lyso-sn-glycero-3-phosphocholine <=> 1-Radyl-2-acyl-sn-glycero-3-phosphocholine. 1-Radyl-2-acyl-sn-glycero-3-phosphocholine + H2O <=> 1-Organyl-2-lyso-sn-glycero-3-phosphocholine + Carboxylate (R07387, EC 3.1.1.4). Catalysed by phospholipase A1/A2: Tcr_0489.
* 1,2-Diacyl-sn-glycerol <=> Phosphatidate. ATP + 1,2-Diacyl-sn-glycerol <=> ADP + Phosphatidate (R02240, EC 2.7.1.107). Catalysed by diacylglycerol kinase (ATP): Tcr_1599.
* 1-Aminocyclopropane-1-carboxylate <=> 2-Oxobutanoate. 1-Aminocyclopropane-1-carboxylate + H2O <=> 2-Oxobutanoate + Ammonia (R00997, EC 3.5.99.7). Catalysed by 1-aminocyclopropane-1-carboxylate deaminase: Tcr_0953.
* CDP-diacylglycerol <=> Phosphatidylglycerophosphate. CDP-diacylglycerol + sn-Glycerol 3-phosphate <=> CMP + Phosphatidylglycerophosphate (R01801, EC 2.7.8.5). Catalysed by CDP-diacylglycerol---glycerol-3-phosphate 3-phosphatidyltransferase: Tcr_1146.
* Phosphatidylglycerophosphate <=> Phosphatidylglycerol. Phosphatidylglycerophosphate + H2O <=> Phosphatidylglycerol + Orthophosphate (R02029, EC 3.1.3.27). Catalysed by phosphatidylglycerophosphatase A: Tcr_0915.
* Cardiolipin <=> Phosphatidylglycerol. 2 Phosphatidylglycerol <=> Cardiolipin + Glycerol (R07390, EC 2.7.8.-). Catalysed by cardiolipin synthase A/B: Tcr_0934.
* D-Glucose 6-phosphate <=> D-Glucose. ATP + D-Glucose <=> ADP + D-Glucose 6-phosphate (R00299, EC 2.7.1.2). Catalysed by glucokinase: Tcr_0507.
* D-Glucose 6-phosphate <=> D-Fructose 6-phosphate (R00771, EC 5.3.1.9). Catalysed by glucose-6-phosphate isomerase: Tcr_0608.
* D-Ornithine <=> 5-Amino-2-oxopentanoic acid. D-Ornithine + 2-Oxo acid <=> 5-Amino-2-oxopentanoic acid + D-Amino acid (R02459, EC 2.6.1.21). Catalysed by D-alanine transaminase: Tcr_1636.
* Glutathione <=> Cys-Gly. Glutathione + H2O <=> Cys-Gly + L-Glutamate (R00494, EC 3.4.19.13). Catalysed by gamma-glutamyltranspeptidase / glutathione hydrolase: Tcr_1715.
* Cys-Gly <=> Glycine + L-Cysteine. Cys-Gly + H2O <=> L-Cysteine + Glycine (R00899, EC 3.4.11.1, 3.4.11.2). Catalysed by leucyl aminopeptidase: Tcr_1748; aminopeptidase N: Tcr_1485.
* Glutathione <=> (5-L-Glutamyl)-L-amino acid. Glutathione + L-Amino acid <=> Cys-Gly + (5-L-Glutamyl)-L-amino acid (R01262, EC 2.3.2.2). Catalysed by gamma-glutamyltranspeptidase / glutathione hydrolase: Tcr_1715.
* Glutathione <=> R-S-Glutathione. RX + Glutathione <=> Halide + R-S-Glutathione (R03522, EC 2.5.1.18). Catalysed by glutathione S-transferase: Tcr_0347, Tcr_1309.
* R-S-Glutathione <=> R-S-Cysteinylglycine. R-S-Glutathione + H2O <=> R-S-Cysteinylglycine + L-Glutamate (R03916, EC 2.3.2.2). Catalysed by gamma-glutamyltranspeptidase / glutathione hydrolase: Tcr_1715.
* R-S-Cysteinylglycine <=> S-Substituted L-cysteine. R-S-Cysteinylglycine + H2O <=> S-Substituted L-cysteine + Glycine (R04951, EC 3.4.11.1, 3.4.11.2). Catalysed by leucyl aminopeptidase: Tcr_1748; aminopeptidase N: Tcr_1485.
* Glutathione disulfide <=> Glutathione. 2 Glutathione + NADP+ <=> Glutathione disulfide + NADPH + H+ (R00115, EC 1.8.1.7). Catalysed by glutathione reductase (NADPH): Tcr_0140.
* Glutathione disulfide <=> Glutathione. 2 Glutathione + ROOH <=> Glutathione disulfide + H2O + ROH (R12578, EC 1.11.1.27). Catalysed by glutathione-dependent peroxiredoxin: Tcr_0139.
* Peptide <=> L-Proline. Peptide + H2O <=> L-Proline + Peptide (R00135, EC 3.4.11.5). Catalysed by proline iminopeptidase: Tcr_0168.
* L-Asparagine <=> L-Aspartate. L-Asparagine + H2O <=> L-Aspartate + Ammonia (R00485, EC 3.5.1.1). Catalysed by L-asparaginase: Tcr_1235.
* L-Asparagine <=> L-Aspartate. ATP + L-Aspartate + L-Glutamine + H2O <=> AMP + Diphosphate + L-Asparagine + L-Glutamate (R00578, EC 6.3.5.4). Catalysed by asparagine synthase (glutamine-hydrolysing): Tcr_0595.
* ITP <=> IMP. ITP + H2O <=> IMP + Diphosphate (R00720, EC 3.6.1.66). Catalysed by XTP/dITP diphosphohydrolase: Tcr_0850, Tcr_2054.
* ITP <=> IDP. ATP + IDP <=> ADP + ITP (R00722, EC 2.7.4.6). Catalysed by nucleoside-diphosphate kinase: Tcr_0619.
* Sucrose 6'-phosphate <=> UDP-glucose. UDP-glucose + D-Fructose 6-phosphate <=> UDP + Sucrose 6'-phosphate (R00766, EC 2.4.1.14). Catalysed by sucrose-phosphate synthase: Tcr_1794.
* ADP-ribose <=> D-Ribose 5-phosphate. ADP-ribose + H2O <=> AMP + D-Ribose 5-phosphate (R01054, EC 3.6.1.13, 3.6.1.-). Catalysed by ADP-ribose diphosphatase: Tcr_1358; ADP compounds hydrolase: Tcr_1756.
* Acyl-[acyl-carrier protein] <=> trans-2,3-Dehydroacyl-[acyl-carrier protein]. Acyl-[acyl-carrier protein] + NADP+ <=> trans-2,3-Dehydroacyl-[acyl-carrier protein] + NADPH + H+ (R01404, EC 1.3.1.10). Catalysed by enoyl-[acyl-carrier protein] reductase I: Tcr_1181.
* Cob(I)alamin <=> Cobamide coenzyme. ATP + Cob(I)alamin <=> Triphosphate + Cobamide coenzyme (R01492, EC 2.5.1.17). Catalysed by cob(I)alamin adenosyltransferase: Tcr_1380.
* Deoxycytidine <=> dCMP. dCMP + H2O <=> Deoxycytidine + Orthophosphate (R01664, EC 3.1.3.5). Catalysed by 5'/3'-nucleotidase: Tcr_1257.
* Pyridoxal <=> Pyridoxamine. Pyridoxamine + H2O + Oxygen <=> Pyridoxal + Ammonia + Hydrogen peroxide (R01710, EC 1.4.3.5). Catalysed by pyridoxamine 5'-phosphate oxidase: Tcr_0363, Tcr_1992.
* Pyridoxal <=> Pyridoxine. Pyridoxine + Oxygen <=> Pyridoxal + Hydrogen peroxide (R01711, EC 1.4.3.5). Catalysed by pyridoxamine 5'-phosphate oxidase: Tcr_0363, Tcr_1992.
* (R)-S-Lactoylglutathione <=> (R)-Lactate. (R)-S-Lactoylglutathione + H2O <=> Glutathione + (R)-Lactate (R01736, EC 3.1.2.6). Catalysed by hydroxyacylglutathione hydrolase: Tcr_0093, Tcr_0926.
* O-Acetyl-L-homoserine <=> L-Homoserine. Acetyl-CoA + L-Homoserine <=> CoA + O-Acetyl-L-homoserine (R01776, EC 2.3.1.31). Catalysed by homoserine O-acetyltransferase/O-succinyltransferase: Tcr_1839.
* Arachidonate <=> Phosphatidylcholine. Phosphatidylcholine + H2O <=> 1-Acyl-sn-glycero-3-phosphocholine + Arachidonate (R01317, EC 3.1.1.4). Catalysed by phospholipase A1/A2: Tcr_0489.
* Nicotinamide-beta-riboside <=> Nicotinamide D-ribonucleotide. Nicotinamide D-ribonucleotide + H2O <=> Nicotinamide-beta-riboside + Orthophosphate (R02323, EC 3.1.3.5). Catalysed by 5'/3'-nucleotidase: Tcr_1257.
* Nicotinamide D-ribonucleotide <=> NAD+. ATP + Nicotinamide D-ribonucleotide <=> Diphosphate + NAD+ (R00137, EC 2.7.7.18). Catalysed by nicotinate-nucleotide adenylyltransferase: Tcr_0484.
* Nicotinamide D-ribonucleotide <=> Nicotinate D-ribonucleotide. Nicotinamide D-ribonucleotide + H2O <=> Nicotinate D-ribonucleotide + Ammonia (R02322, EC 3.5.1.42). Catalysed by nicotinamide-nucleotide amidase: Tcr_1593.
* Deoxyuridine <=> dUMP. dUMP + H2O <=> Deoxyuridine + Orthophosphate (R02102, EC 3.1.3.5). Catalysed by 5'/3'-nucleotidase: Tcr_1257.
* (R)-S-Lactoylglutathione <=> Methylglyoxal. (R)-S-Lactoylglutathione <=> Glutathione + Methylglyoxal (R02530, EC 4.4.1.5). Catalysed by lactoylglutathione lyase: Tcr_1536.
* beta-D-Fructose 6-phosphate <=> alpha-D-Glucose 6-phosphate. alpha-D-Glucose 6-phosphate <=> beta-D-Fructose 6-phosphate (R02740, EC 5.3.1.9). Catalysed by glucose-6-phosphate isomerase: Tcr_0608.
* 3-Oxoacyl-[acyl-carrier protein] <=> (3R)-3-Hydroxyacyl-[acyl-carrier protein]. (3R)-3-Hydroxyacyl-[acyl-carrier protein] + NADP+ <=> 3-Oxoacyl-[acyl-carrier protein] + NADPH + H+ (R02767, EC 1.1.1.100). Catalysed by 3-oxoacyl-[acyl-carrier protein] reductase: Tcr_0712.
* (3R)-3-Hydroxyacyl-[acyl-carrier protein] <=> trans-2,3-Dehydroacyl-[acyl-carrier protein]. (3R)-3-Hydroxyacyl-[acyl-carrier protein] <=> trans-2,3-Dehydroacyl-[acyl-carrier protein] + H2O (R10208, EC 4.2.1.59). Catalysed by 3-hydroxyacyl-[acyl-carrier protein] dehydratase / trans-2-decenoyl-[acyl-carrier protein] isomerase: Tcr_1946; 3-hydroxyacyl-[acyl-carrier-protein] dehydratase: Tcr_1275.
* UDP-N-acetylmuramoyl-L-alanine <=> UDP-N-acetylmuramoyl-L-alanyl-D-glutamate. ATP + UDP-N-acetylmuramoyl-L-alanine + D-Glutamate <=> ADP + Orthophosphate + UDP-N-acetylmuramoyl-L-alanyl-D-glutamate (R02783, EC 6.3.2.9). Catalysed by UDP-N-acetylmuramoylalanine--D-glutamate ligase: Tcr_0566.
* UDP-N-acetylmuramoyl-L-alanyl-gamma-D-glutamyl-L-lysine <=> UDPMurNAc(oyl-L-Ala-D-gamma-Glu-L-Lys-D-Ala-D-Ala). ATP + UDP-N-acetylmuramoyl-L-alanyl-gamma-D-glutamyl-L-lysine + D-Alanyl-D-alanine <=> ADP + Orthophosphate + UDPMurNAc(oyl-L-Ala-D-gamma-Glu-L-Lys-D-Ala-D-Ala) (R04573, EC 6.3.2.10). Catalysed by UDP-N-acetylmuramoyl-tripeptide--D-alanyl-D-alanine ligase: Tcr_0564.
* UDPMurNAc(oyl-L-Ala-D-gamma-Glu-L-Lys-D-Ala-D-Ala) <=> MurAc(oyl-L-Ala-D-gamma-Glu-L-Lys-D-Ala-D-Ala)-diphospho-undecaprenol. UDPMurNAc(oyl-L-Ala-D-gamma-Glu-L-Lys-D-Ala-D-Ala) + di-trans,poly-cis-Undecaprenyl phosphate <=> UMP + MurAc(oyl-L-Ala-D-gamma-Glu-L-Lys-D-Ala-D-Ala)-diphospho-undecaprenol (R05629, EC 2.7.8.13). Catalysed by phospho-N-acetylmuramoyl-pentapeptide-transferase: Tcr_0565.
* MurAc(oyl-L-Ala-D-gamma-Glu-L-Lys-D-Ala-D-Ala)-diphospho-undecaprenol <=> Undecaprenyl-diphospho-N-acetylmuramoyl-(N-acetylglucosamine)-L-alanyl-gamma-D-glutamyl-L-lysyl-D-alanyl-D-alanine. MurAc(oyl-L-Ala-D-gamma-Glu-L-Lys-D-Ala-D-Ala)-diphospho-undecaprenol + UDP-N-acetyl-alpha-D-glucosamine <=> Undecaprenyl-diphospho-N-acetylmuramoyl-(N-acetylglucosamine)-L-alanyl-gamma-D-glutamyl-L-lysyl-D-alanyl-D-alanine + UDP (R05662, EC 2.4.1.227). Catalysed by UDP-N-acetylglucosamine--N-acetylmuramyl-(pentapeptide) pyrophosphoryl-undecaprenol N-acetylglucosamine transferase: Tcr_0568.
* XTP <=> Xanthosine 5'-phosphate. XTP + H2O <=> Xanthosine 5'-phosphate + Diphosphate (R02720, EC 3.6.1.66). Catalysed by XTP/dITP diphosphohydrolase: Tcr_0850, Tcr_2054.
* Pantetheine <=> Pantetheine 4'-phosphate. ATP + Pantetheine <=> ADP + Pantetheine 4'-phosphate (R02971, EC 2.7.1.33). Catalysed by type III pantothenate kinase: Tcr_1947.
* UDP-N-acetylmuramoyl-L-alanine <=> UDP-N-acetylmuramate. ATP + UDP-N-acetylmuramate + L-Alanine <=> ADP + Orthophosphate + UDP-N-acetylmuramoyl-L-alanine (R03193, EC 6.3.2.8). Catalysed by UDP-N-acetylmuramate--alanine ligase: Tcr_0584.
* 3'-AMP <=> Adenosine. 3'-AMP + H2O <=> Adenosine + Orthophosphate (R01562, EC 3.1.3.6). Catalysed by 5'/3'-nucleotidase: Tcr_1257.
* 3'-UMP <=> Uridine. 3'-UMP + H2O <=> Uridine + Orthophosphate (R01877, EC 3.1.3.6). Catalysed by 5'/3'-nucleotidase: Tcr_1257.
* Cyanate <=> Carbamate. Cyanate + H+ + HCO3- <=> CO2 + Carbamate (R03546, EC 4.2.1.104). Catalysed by cyanate lyase: Tcr_0040.
* Carbamate <=> Carbamoyl phosphate. ATP + Carbamate <=> ADP + Carbamoyl phosphate (R01395, EC 6.3.5.5). Catalysed by carbamoyl-phosphate synthase large subunit: Tcr_0879; carbamoyl-phosphate synthase small subunit: Tcr_0878.
* L-Selenocysteine <=> L-Alanine + Hydrogen selenide. L-Selenocysteine + Reduced acceptor <=> Hydrogen selenide + L-Alanine + Acceptor (R03599, EC 4.4.1.16). Catalysed by cysteine desulfurase / selenocysteine lyase: Tcr_0582.
* Hydrogen selenide <=> Selenophosphoric acid. ATP + Hydrogen selenide + H2O <=> AMP + Selenophosphoric acid + Orthophosphate (R03595, EC 2.7.9.3). Catalysed by selenide, water dikinase: Tcr_1022.
* Linoleate <=> Phosphatidylcholine. Phosphatidylcholine + H2O <=> 1-Acyl-sn-glycero-3-phosphocholine + Linoleate (R07064, EC 3.1.1.4). Catalysed by phospholipase A1/A2: Tcr_0489.
* Glutaminyl-tRNA <=> L-Glutamine. ATP + L-Glutamine + tRNA(Gln) <=> AMP + Diphosphate + Glutaminyl-tRNA (R03652, EC 6.1.1.18). Catalysed by glutaminyl-tRNA synthetase: Tcr_0922.
* Phylloquinone <=> Phylloquinol. Phylloquinone + NADH + H+ <=> Phylloquinol + NAD+ (R03816, EC 1.6.5.2). Catalysed by NAD(P)H dehydrogenase (quinone): Tcr_1013; NAD(P)H dehydrogenase (quinone): Tcr_1010.
* Glutaminyl-tRNA <=> L-Glutamyl-tRNA(Gln). Glutaminyl-tRNA + L-Glutamate + Orthophosphate + ADP <=> L-Glutamyl-tRNA(Gln) + L-Glutamine + ATP + H2O (R03905, EC 6.3.5.7). Catalysed by aspartyl-tRNA(Asn)/glutamyl-tRNA(Gln) amidotransferase subunit A: Tcr_1628; aspartyl-tRNA(Asn)/glutamyl-tRNA(Gln) amidotransferase subunit B: Tcr_1627; aspartyl-tRNA(Asn)/glutamyl-tRNA(Gln) amidotransferase subunit C: Tcr_1629.
* 3'-CMP <=> Cytidine. 3'-CMP + H2O <=> Cytidine + Orthophosphate (R02370, EC 3.1.3.6). Catalysed by 5'/3'-nucleotidase: Tcr_1257.
* GM3 <=> Lactosylceramide. Lactosylceramide + N-Acetylneuraminate <=> GM3 + H2O (R03491, EC 3.2.1.18). Catalysed by sialidase-1: Tcr_1324.
* L-Selenocystathionine <=> Selenohomocysteine. L-Selenocystathionine + H2O <=> Selenohomocysteine + Ammonia + Pyruvate (R04941, EC 4.4.1.13). Catalysed by cysteine-S-conjugate beta-lyase: Tcr_1542.
* Selenohomocysteine <=> L-Selenomethionine. Selenohomocysteine + 5-Methyltetrahydropteroyltri-L-glutamate <=> L-Selenomethionine + Tetrahydropteroyltri-L-glutamate (R09365, EC 2.1.1.13, 2.1.1.14). Catalysed by 5-methyltetrahydrofolate--homocysteine methyltransferase: Tcr_0172; 5-methyltetrahydropteroyltriglutamate--homocysteine methyltransferase: Tcr_2184.
* L-Selenomethionine <=> Selenomethionyl-tRNA(Met). ATP + L-Selenomethionine + tRNA(Met) <=> AMP + Diphosphate + Selenomethionyl-tRNA(Met) (R04773, EC 6.1.1.10). Catalysed by methionyl-tRNA synthetase: Tcr_1037.
* Guanosine 3'-phosphate <=> Guanosine. Guanosine 3'-phosphate + H2O <=> Guanosine + Orthophosphate (R02148, EC 3.1.3.6). Catalysed by 5'/3'-nucleotidase: Tcr_1257.
* 1-(1-Alkenyl)-sn-glycero-3-phosphoethanolamine <=> O-1-Alk-1-enyl-2-acyl-sn-glycero-3-phosphoethanolamine. O-1-Alk-1-enyl-2-acyl-sn-glycero-3-phosphoethanolamine + H2O <=> 1-(1-Alkenyl)-sn-glycero-3-phosphoethanolamine + Carboxylate (R07379, EC 3.1.1.4). Catalysed by phospholipase A1/A2: Tcr_0489.
* (S)-2-Aminobutanoate <=> 2-Oxobutanoate. (S)-2-Aminobutanoate + 2-Oxoglutarate <=> 2-Oxobutanoate + L-Glutamate (R10991, EC 2.6.1.42). Catalysed by branched-chain amino acid aminotransferase: Tcr_0534.
* (S)-2-Aminobutanoate <=> gamma-L-Glutamyl-L-2-aminobutyrate. ATP + L-Glutamate + (S)-2-Aminobutanoate <=> ADP + Orthophosphate + gamma-L-Glutamyl-L-2-aminobutyrate (R10993, EC 6.3.2.2). Catalysed by glutamate---cysteine ligase: Tcr_1824.
* gamma-L-Glutamyl-L-2-aminobutyrate <=> Ophthalmate. ATP + gamma-L-Glutamyl-L-2-aminobutyrate + Glycine <=> ADP + Orthophosphate + Ophthalmate (R10994, EC 6.3.2.3). Catalysed by glutathione synthase: Tcr_1597, Tcr_1825.
* Oxamate <=> Oxalate. Oxamate + H2O <=> Oxalate + Ammonia (R11617, EC 3.5.1.126). Catalysed by oxamate amidohydrolase: Tcr_1413.
* H. pylori KDO2-lipid IVA <=> Stearoyl-KDO2-lipid IVA. Octadecanoyl-[acyl-carrier protein] + H. pylori KDO2-lipid IVA <=> Stearoyl-KDO2-lipid IVA + Acyl-carrier protein (R12193, EC 2.3.1.-). Catalysed by Kdo2-lipid IVA lauroyltransferase/acyltransferase: Tcr_0183, Tcr_1520.
* Acyl-[acyl-carrier protein] <=> Acyl phosphate. Acyl-[acyl-carrier protein] + Orthophosphate <=> Acyl phosphate + Acyl-carrier protein (R12240, EC 2.3.1.274). Catalysed by phosphate acyltransferase: Tcr_0709.
* Acyl-[acyl-carrier protein] + Malonyl-[acyl-carrier protein] <=> 3-Oxoacyl-[acyl-carrier protein] + CO2 + Acyl-carrier protein (R02768, EC 2.3.1.179, 2.3.1.41). Catalysed by 3-oxoacyl-[acyl-carrier-protein] synthase I: Tcr_1945; 3-oxoacyl-[acyl-carrier-protein] synthase II: Tcr_0714.

Other genes on the map
* Tcr_1965: Cbb3-type cytochrome oxidase CcoN subunit [K00404; EC 7.1.1.9]
* Tcr_1964: Cbb3-type cytochrome oxidase CcoO subunit [K00405]
* Tcr_1963: Cbb3-type cytochrome oxidase CcoP subunit [K00406]
* Tcr_0991: ubiquinol:cytochrome c reductase (bc1 complex) iron-sulfur subunit [K00411; EC 7.1.1.8]
* Tcr_0992: ubiquinol:cytochrome c reductase (bc1 complex) cytochrome b subunit [K00412]
* Tcr_0993: Ubiquinol:cytochrome c oxidoreductase (bc1 complex) cytochrome c1 subunit [K00413]
* Tcr_2171: F-type H+-transporting ATPase subunit a [K02108]
* Tcr_2169: F-type H+-transporting ATPase subunit b [K02109]
* Tcr_2170: F-type H+-transporting ATPase subunit c [K02110]
* Tcr_2167: ATP synthase F1, alpha subunit [K02111; EC 7.1.2.2, 7.2.2.1]
* Tcr_2165: ATP synthase F1, beta subunit [K02112; EC 7.1.2.2, 7.2.2.1]
* Tcr_2168: F-type H+-transporting ATPase subunit delta [K02113]
* Tcr_2164: F-type H+-transporting ATPase subunit epsilon [K02114]
* Tcr_2166: F-type H+-transporting ATPase subunit gamma [K02115]
* Tcr_1516: Lipopolysaccharide heptosyltransferase I [K02841; EC 2.4.99.23]
* Tcr_1511: O-antigen polymerase [K02847; EC 2.4.99.26]
* Tcr_0562: peptidoglycan synthetase FtsI [K03587; EC 3.4.16.4]
* Tcr_2056: Penicillin-binding protein 1A [K05366; EC 2.4.99.28, 3.4.16.4]
* Tcr_1633: peptidoglycan glycosyltransferase [K05515; EC 3.4.16.4]
* Tcr_1635: penicillin-binding protein 6. Serine peptidase. MEROPS family S11 [K07258; EC 3.4.16.4]
* Tcr_0793: D-Ala-D-Ala carboxypeptidase 3 (S13) [K07259; EC 3.4.16.4, 3.4.21.-]

Modules complete in this genome
* Valine/isoleucine biosynthesis, pyruvate => valine / 2-oxobutanoate => isoleucine (M00019)
* Serine biosynthesis, glycerate-3P => serine (M00020)
* Shikimate pathway, phosphoenolpyruvate + erythrose-4P => chorismate (M00022)
* Tryptophan biosynthesis, chorismate => tryptophan (M00023)
* C10-C20 isoprenoid biosynthesis, bacteria (M00364)
* Histidine biosynthesis, PRPP => histidine (M00026)
* Ornithine biosynthesis, glutamate => ornithine (M00028)
* De novo purine biosynthesis, PRPP + glutamine => IMP (M00048)
* Adenine ribonucleotide biosynthesis, IMP => ADP,ATP (M00049)
* Guanine ribonucleotide biosynthesis, IMP => GDP,GTP (M00050)
* Pyrimidine ribonucleotide biosynthesis, UMP => UDP/UTP,CDP/CTP (M00052)
* Ectoine biosynthesis, aspartate => ectoine (M00033)
* Deoxyribonucleotide biosynthesis, ADP/GDP/CDP/UDP => dATP/dGTP/dCTP/dUTP (M00053)
* CMP-KDO biosynthesis, ribulose-5P => CMP-KDO (M00063)
* ADP-LDmanHep biosynthesis, sedoheptulose-7P => ADP-LDmanHep (M00064)
* NADH:quinone oxidoreductase, prokaryotes (M00144)
* Succinate dehydrogenase, prokaryotes (M00149)
* Citrate cycle, first carbon oxidation, oxaloacetate => 2-oxoglutarate (M00010)
* Citrate cycle, second carbon oxidation, 2-oxoglutarate => oxaloacetate (M00011)
* Glycolysis, core module involving three-carbon compounds (M00002)
* PRPP biosynthesis, ribose-5P => PRPP (M00005)
* Pentose phosphate pathway, oxidative phase, glucose-6P => ribulose-5P (M00006)
* Glycolysis (Embden-Meyerhof pathway), glucose => pyruvate (M00001)
* NAD biosynthesis, aspartate => quinolinate => NAD (M00115)
* Glutathione biosynthesis, glutamate => glutathione (M00118)
* Citrate cycle (TCA cycle, Krebs cycle) (M00009)
* Proline biosynthesis, glutamate => proline (M00015)
* Lysine biosynthesis, succinyl-DAP pathway, aspartate => lysine (M00016)
* Threonine biosynthesis, aspartate => homoserine => threonine (M00018)
* Coenzyme A biosynthesis, pantothenate => CoA (M00120)
* Heme biosynthesis, plants and bacteria, glutamate => heme (M00121)
* Biotin biosynthesis, pimeloyl-ACP/CoA => biotin (M00123)
* Cytochrome bc1 complex respiratory unit (M00151)
* UDP-Glc biosynthesis, Glc => UDP-Glc (M00549)
* Sulfur oxidation, SOX system, thiosulfate => sulfate (M00595)
* Isoleucine biosynthesis, threonine => 2-oxobutanoate => isoleucine (M00570)
* Pimeloyl-ACP biosynthesis, BioC-BioH pathway, malonyl-ACP => pimeloyl-ACP (M00572)
* F-type ATPase, prokaryotes and chloroplasts (M00157)
* Leucine biosynthesis, 2-oxoisovalerate => 2-oxoisocaproate (M00432)
* Fatty acid biosynthesis, initiation (M00082)
* Fatty acid biosynthesis, elongation (M00083)
* Pyruvate oxidation, pyruvate => acetyl-CoA (M00307)
* Phosphatidylethanolamine (PE) biosynthesis, PA => PS => PE (M00093)
* Arginine biosynthesis, ornithine => arginine (M00844)
* Siroheme biosynthesis, glutamyl-tRNA => siroheme (M00846)
* Glycogen biosynthesis, glucose-1P => glycogen/starch (M00854)
* Lipoic acid biosynthesis, plants and bacteria, octanoyl-ACP => dihydrolipoyl-E2/H (M00881)
* Molybdenum cofactor biosynthesis, GTP => molybdenum cofactor (M00880)
* Pyrimidine deoxyribonucleotide biosynthesis, UDP => dTTP (M00938)
* UDP-GlcNAc biosynthesis, prokaryotes, Fru-6P => UDP-GlcNAc (M00909)
* UDP-MurNAc biosynthesis, Fru-6P => UDP-MurNAc (M00995)
* PreQ1 biosynthesis, GTP => 7-Aminomethyl-7-deazaguanine (M00988)
* UDP-GlcA/GalA biosynthesis, UDP-Glc => UDP-GlcA => UDP-GalA (M00999)
* UDP-MurNAc biosynthesis, anhMurNAc => UDP-MurNAc (M00996)
* GDP-6-deoxy-Tal biosynthesis, GDP-Man => GDP-6-deoxy-Tal (M01019)
